One subsystem of Model Exported from COBRA Toolbox (Lishijiagg/GEMs-butyrate), a genome-scale metabolic model of Bacteroides fragilis 638R: 8 reactions and 10 genes.

- 5-amino-1-(5-phospho-D-ribosyl)imidazole + H2O + NAD+ => 4-Amino-2-methyl-5-phosphomethylpyrimidine + 2 Formate + 3 H+ + NADH in the cytoplasm. 4-amino-2-methyl-5-phosphomethylpyrimidine synthetase, no gene assigned.
- 4-Amino-2-methyl-5-phosphomethylpyrimidine + ATP => 2-Methyl-4-amino-5-hydroxymethylpyrimidine diphosphate + ADP in the cytoplasm. phosphomethylpyrimidine kinase (EC 2.7.4.7), no gene assigned.
- 2-Methyl-4-amino-5-hydroxymethylpyrimidine diphosphate + 4-Methyl-5-(2-phosphoethyl)-thiazole + H+ => Diphosphate + Thiamin monophosphate in the cytoplasm. thiamine-phosphate diphosphorylase (EC 2.5.1.3), encoded by 862962.26.peg.2626 or 862962.26.peg.2620.
- ATP + Thiamin monophosphate => ADP + Thiamine diphosphate in the cytoplasm. thiamine-phosphate kinase (EC 2.7.4.16), encoded by 862962.26.peg.3430.
- 4-Methyl-5-(2-hydroxyethyl)-thiazole + ATP => 4-Methyl-5-(2-phosphoethyl)-thiazole + ADP + H+ in the cytoplasm. hydroxyethylthiazole kinase (EC 2.7.1.50), encoded by 862962.26.peg.2786.
- ATP + L-cysteine + 1-deoxy-D-xylulose 5-phosphate + L-tyrosine => 4-Hydroxy-benzyl alcohol + 4-Methyl-5-(2-phosphoethyl)-thiazole + L-alanine + AMP + CO2 + H2O + H+ + Diphosphate in the cytoplasm. thiazole phosphate synthesis, encoded by 862962.26.peg.2625 and 862962.26.peg.2621 and (862962.26.peg.2624 or 862962.26.peg.3887) and 862962.26.peg.2619.
- ATP + Thiamin => AMP + H+ + Thiamine diphosphate in the cytoplasm. Thiamin Pyrophosphokinase (Ec 2.7.6.2), encoded by 862962.26.peg.628.
- ATP + Thiamin => ADP + H+ + Thiamin monophosphate in the cytoplasm. thiamine kinase (EC 2.7.1.89), no gene assigned.

Subsystem: Thiamine metabolism